One subsystem of AOryzifermentans (Anna-cell/mimeco), a genome-scale metabolic model of an organism or community that the file does not name: 3 reactions and 5 genes.

reaction | equation | compartment | EC | gene rule | PMID
3-aminopropanal:NAD+ oxidoreductase | 2 H+ + NADH + beta-Alanine <=> H2O + NAD + 3-Aminopropanal | cytosol | 1.2.1.19, 1.5.1.35 | WP_006116615.1 or WP_063353568.1 or WP_089179393.1 or WP_089179402.1 or WP_089179531.1 | -
4-aminobutanal:NAD+ 1-oxidoreductase | H2O + NAD + 4-Aminobutanal => 2 H+ + NADH + GABA | cytosol | 1.2.1.19, 1.5.1.35 | WP_006116615.1 or WP_063353568.1 or WP_089179393.1 or WP_089179402.1 or WP_089179531.1 | -
1-pyrroline dehydrogenase | 2 H2O + NAD + 1-Pyrroline => 2 H+ + NADH + GABA | cytosol | 1.2.1.19, 1.5.1.35 | WP_006116615.1 or WP_063353568.1 or WP_089179393.1 or WP_089179402.1 or WP_089179531.1 | -

Genes: WP_006116615.1, WP_063353568.1, WP_089179393.1, WP_089179402.1, WP_089179531.1

Subsystem: putrescine degradation V